Cardiolipin Biosynthesis CL(10:0/i-12:0/18:0/i-22:0) (SMP0180269)

Organism: Homo sapiens
Category: Metabolic

Description:
Cardiolipin (CL) is an important component of the inner mitochondrial membrane where it constitutes about 20% of the total lipid composition. It is essential for the optimal function of numerous enzymes that are involved in mitochondrial energy metabolism (Wikipedia). Cardiolipin biosynthesis occurs mainly in the mitochondria, but there also exists an alternative synthesis route for CDP-diacylglycerol that takes place in the endoplasmic reticulum. This second route may supplement this pathway. All membrane-localized enzymes are coloured dark green in the image. First, dihydroxyacetone phosphate (or glycerone phosphate) from glycolysis is used by the cytosolic enzyme glycerol-3-phosphate dehydrogenase [NAD(+)] to synthesize sn-glycerol 3-phosphate. Second, the mitochondrial outer membrane enzyme glycerol-3-phosphate acyltransferase esterifies an acyl-group to the sn-1 position of sn-glycerol 3-phosphate to form 1-acyl-sn-glycerol 3-phosphate (lysophosphatidic acid or LPA). Third, the enzyme 1-acyl-sn-glycerol-3-phosphate acyltransferase converts LPA into phosphatidic acid (PA or 1,2-diacyl-sn-glycerol 3-phosphate) by esterifying an acyl-group to the sn-2 position of the glycerol backbone. PA is then transferred to the inner mitochondrial membrane to continue cardiolipin synthesis. Fourth, magnesium-dependent phosphatidate cytidylyltransferase catalyzes the conversion of PA into CDP-diacylglycerol. Fifth, CDP-diacylglycerol--glycerol-3-phosphate 3-phosphatidyltransferase synthesizes phosphatidylglycerophosphate (PGP). Sixth, phosphatidylglycerophosphatase and protein-tyrosine phosphatase dephosphorylates PGP to form phosphatidylglycerol (PG). Last, cardiolipin synthase catalyzes the synthesis of cardiolipin by transferring a phosphatidyl group from a second CDP-diacylglycerol to PG. It requires a divalent metal cation cofactor.

References:
PMID 16678169, PMID 21173190, PMID 22409430, PMID 18238778, PMID 16460752, PMID 24549054, PMID 7772607, PMID 14702039, PMID 17974005